Fatty Acid Degradation in Parabacteroides goldsteinii (metagenomic species pangenome msp_0028)
Subsystem of Gut microbiome atlas model msp_0028, a genome-scale metabolic model of Parabacteroides goldsteinii (metagenomic species pangenome msp_0028). It holds 13 reactions.
The model file names no subsystems; reactions are grouped by the subsystem or pathway that their identifiers have in BiGG, VMH, KEGG or MetaCyc, so a group may be only a fragment of its pathway.

1. Acetyl-CoA:acetyl-CoA C-acetyltransferase, EC 2.3.1.16, 2.3.1.9
   CoA + Acetoacetyl-CoA => 2 Acetyl-CoA  (cytosol)

2. Palmitoyl-CoA:oxygen 2-oxidoreductase, EC 1.3.3.6, 1.3.99.3, 1.3.99.13, 1.3.99.-
   FADH2 + (2E)-Hexadecenoyl-CoA => FAD + Palmitoyl-CoA  (cytosol)

3. (S)-3-Hydroxybutanoyl-CoA:NAD+ oxidoreductase, EC 1.1.1.35, 1.1.1.211
   NADH + H+ + Acetoacetyl-CoA => NAD + (S)-3-Hydroxybutyryl-CoA  (cytosol)

4. (S)-3-Hydroxybutanoyl-CoA hydro-lyase, EC 4.2.1.17
   (S)-3-Hydroxybutyryl-CoA <=> H2O + Crotonyl-CoA  (cytosol)

5. Butanoyl-CoA:oxygen 2-oxidoreductase, EC 1.3.3.6, 1.3.99.2, 1.3.99.3, 1.3.99.-
   Crotonyl-CoA + FADH2 => FAD + Butyryl-CoA  (cytosol)

6. (S)-3-Hydroxybutanoyl-CoA 3-epimerase, EC 5.1.2.3
   (S)-3-Hydroxybutyryl-CoA <=> (R)-3-Hydroxybutanoyl-CoA  (cytosol)

7. Octanoyl-CoA:oxygen 2-oxidoreductase, EC 1.3.3.6, 1.3.99.3, 1.3.99.13, 1.3.99.-
   FADH2 + (2E)-Octenoyl-CoA => FAD + Octanoyl-CoA  (cytosol)

8. Lauroyl-CoA:(acceptor) 2,3-oxidoreductase, EC 1.3.3.6, 1.3.99.3, 1.3.99.13, 1.3.99.-
   FADH2 + (2E)-Dodecenoyl-CoA => FAD + Lauroyl-CoA  (cytosol)

9. Tetradecanoyl-CoA:(acceptor) 2,3-oxidoreductase, EC 1.3.3.6, 1.3.99.3, 1.3.99.13, 1.3.99.-
   FADH2 + (2E)-Tetradecenoyl-CoA => FAD + Myristoyl-CoA  (cytosol)

10. Hexanoyl-CoA:(acceptor) 2,3-oxidoreductase, EC 1.3.3.6, 1.3.99.2, 1.3.99.3, 1.3.99.13, 1.3.99.-
   FADH2 + (2E)-Hexenoyl-CoA => FAD + Hexanoyl-CoA  (cytosol)

11. Decanoyl-CoA:(acceptor) 2,3-oxidoreductase, EC 1.3.3.6, 1.3.99.3, 1.3.99.13, 1.3.99.-
   FADH2 + (2E)-Decenoyl-CoA => FAD + Decanoyl-CoA  (cytosol)

12. primary_alcohol:NAD+ oxidoreductase, EC 1.1.1.1, 1.1.1.71
   NADH + H+ + RCHO => NAD + 1-Alcohol  (cytosol)

13. Rubredoxin:NAD+ oxidoreductase, EC 1.18.1.1, 1.18.1.4
   NAD + Reduced rubredoxin <=> NADH + H+ + Oxidized rubredoxin  (cytosol)